agita_genomic (mishakula-group/Dechloromonas_agitata_GSM): Geraniol degradation
Organism: an organism or community that the file does not name
6 reactions and 7 genes.
The model file names no subsystems; reactions are grouped by the subsystem or pathway that their identifiers have in BiGG, VMH, KEGG or MetaCyc, so a group may be only a fragment of its pathway.

- 3-Hydroxy-3-(4-methylpent-3-en-1-yl)glutaryl-CoA0 [agitata_c] + 0.01 agitata_rxn07879_agitata_c0_agitata_c upper bound [fraction_reaction] <-> Acetate0 [agitata_c] + 7-Methyl-3-oxo-6-octenoyl-CoA0 [agitata_c] + 0.01 agitata_rxn07879_agitata_c0_agitata_c lower bound [fraction_reaction]. 3-hydroxy-3-(4-methylpent-3-en-1-yl)glutaryl-CoA acetate-lyase (7-methyl-3-oxooct-6-enoyl-CoA-forming) (EC 4.1.3.4), encoded by agitata_NZ_KI912532_1_793776_794672.
- CoA0 [agitata_c] + 7-Methyl-3-oxo-6-octenoyl-CoA0 [agitata_c] + 0.01 agitata_rxn07880_agitata_c0_agitata_c upper bound [fraction_reaction] <-> Acetyl-CoA0 [agitata_c] + 5-Methylhex-4-enoyl-CoA0 [agitata_c] + 0.01 agitata_rxn07880_agitata_c0_agitata_c lower bound [fraction_reaction]. 7-methyl-3-oxo-6-octenoyl-CoA:acetyl-CoA C-acyltransferase (EC 2.3.1.16), encoded by agitata_NZ_KI912532_1_2268105_2269373.
- CoA0 [agitata_c] + 5-Methyl-3-oxo-4-hexenoyl-CoA0 [agitata_c] + 0.01 agitata_rxn07884_agitata_c0_agitata_c upper bound [fraction_reaction] <-> Dimethylacryloyl-CoA0 [agitata_c] + Acetyl-CoA0 [agitata_c] + H+0 [agitata_c] + 0.01 agitata_rxn07884_agitata_c0_agitata_c lower bound [fraction_reaction]. 3-methylcrotonyl-CoA:acetyl-CoA C-acyltransferase (EC 2.3.1.16), encoded by agitata_NZ_KI912532_1_2268105_2269373.
- 3-Hydroxy-5-methylhex-4-enoyl-CoA0 [agitata_c] + NAD0 [agitata_c] + 0.01 agitata_rxn07883_agitata_c0_agitata_c upper bound [fraction_reaction] <-> 5-Methyl-3-oxo-4-hexenoyl-CoA0 [agitata_c] + H+0 [agitata_c] + NADH0 [agitata_c] + 0.01 agitata_rxn07883_agitata_c0_agitata_c lower bound [fraction_reaction]. 3-hydroxy-5-methylhex-4-enoyl-CoA:NAD+ oxidoreductase (EC 1.1.1.35), encoded by agitata_NZ_KI912532_1_2270363_2272231.
- ATP0 [agitata_c] + Geranoyl-CoA0 [agitata_c] + H2CO30 [agitata_c] + 0.01 agitata_rxn11569_agitata_c0_agitata_c upper bound [fraction_reaction] <-> ADP0 [agitata_c] + Isohexenyl-glutaconyl-CoA0 [agitata_c] + H+0 [agitata_c] + Phosphate0 [agitata_c] + 0.01 agitata_rxn11569_agitata_c0_agitata_c lower bound [fraction_reaction]. geranoyl-CoA:carbon-dioxide ligase (ADP-forming) (EC 6.4.1.5), encoded by (agitata_NZ_KI912532_1_1107628_1109628 or agitata_NZ_KI912532_1_791449_793437) and agitata_NZ_KI912532_1_789041_790645.
- (2E)-5-Methylhexa-2,4-dienoyl-CoA0 [agitata_c] + H2O0 [agitata_c] + 0.01 agitata_rxn07882_agitata_c0_agitata_c upper bound [fraction_reaction] <-> 3-Hydroxy-5-methylhex-4-enoyl-CoA0 [agitata_c] + 0.01 agitata_rxn07882_agitata_c0_agitata_c lower bound [fraction_reaction]. 3-hydroxy-5-methylhex-4-enoyl-CoA hydro-lyase (EC 4.2.1.17), encoded by agitata_NZ_KI912532_1_2270378_2272243.

Genes: agitata_NZ_KI912532_1_793776_794672, agitata_NZ_KI912532_1_2268105_2269373, agitata_NZ_KI912532_1_2270378_2272243, agitata_NZ_KI912532_1_2270363_2272231, agitata_NZ_KI912532_1_1107628_1109628, agitata_NZ_KI912532_1_791449_793437, agitata_NZ_KI912532_1_789041_790645